Path2Models BMID000000140415: Xylene degradation
Organism: Bifidobacterium animalis subsp. lactis (strain V9)
1 reaction and 1 gene.
The model assigns no subsystems; reactions are grouped by the KEGG pathway of their KEGG reaction, so a group may be only a fragment of its pathway. Arrows are two-way because the pipeline did not curate directions.

reaction | equation | compartment | EC | gene rule | PMID
acetaldehyde:NAD+ oxidoreductase (CoA-acetylating) | H(+) + NADH(2-) + acetyl-CoA(4-) <=> CoA + acetaldehyde + NAD(+) | intracellular | 1.2.1.10 | BalV_0363 | -